KBase model GCF_000827005.1: Amino sugar and nucleotide sugar metabolism
Organism: Streptomyces albus
12 reactions and 26 genes.
The model file names no subsystems; reactions are grouped by the subsystem or pathway that their identifiers have in BiGG, VMH, KEGG or MetaCyc, so a group may be only a fragment of its pathway.

1. N-Acetyl-D-glucosamine-6-phosphate amidohydrolase (rxn01484_c0), EC 3.5.1.25
   H2O + N-Acetyl-D-glucosamine 6-phosphate <-> Acetate + D-Glucosamine phosphate  (cytosol)
   Genes: SLNWT_RS19355 and SLNWT_RS02670

2. D-glucosamine-6-phosphate aminohydrolase (ketol isomerizing) (rxn00552_c0), EC 3.5.99.6
   H2O + D-Glucosamine phosphate -> NH3 + D-fructose-6-phosphate  (cytosol)
   Genes: SLNWT_RS09590 or SLNWT_RS01595

3. D-Glucosamine 1-phosphate 1,6-phosphomutase (rxn01485_c0), EC 5.4.2.10
   D-Glucosamine1-phosphate <-> D-Glucosamine phosphate  (cytosol)
   Genes: SLNWT_RS21260

4. phosphoenolpyruvate:N-acetyl-D-mannosamine C-(1-carboxyvinyl)transferase (phosphate-hydrolysing, 2-carboxy-2-oxoethyl-forming) (rxn01316_c0), EC 2.5.1.56, 4.1.3.19
   H2O + Phosphoenolpyruvate + N-Acetyl-D-mannosamine -> Phosphate + Neu5Ac  (cytosol)
   Genes: SLNWT_RS22140

5. CTP:N-acetylneuraminate cytidylyltransferase (rxn00827_c0), EC 2.7.7.43
   CTP + Neu5Ac -> PPi + H+ + CMP-N-acetylneuraminate  (cytosol)
   Genes: SLNWT_RS22135

6. ATP:N-acyl-D-mannosamine 6-phosphotransferase (rxn01951_c0), EC 2.7.1.60
   ATP + N-Acetyl-D-mannosamine <-> ADP + H+ + N-Acetylmannosamine 6-phosphate  (cytosol)
   Genes: SLNWT_RS03835

7. UDP-N-acetylmuramate:NADP+ oxidoreductase (rxn02285_c0), EC 1.1.1.158, 1.3.1.98
   NADP + UDP-MurNAc <-> NADPH + H+ + UDP-N-acetylglucosamine enolpyruvate  (cytosol)
   Genes: SLNWT_RS20960

8. Phosphoenolpyruvate:UDP-N-acetyl-D-glucosamine 1-carboxyvinyl-transferase (rxn00461_c0), EC 2.5.1.7
   UDP-N-acetylglucosamine + Phosphoenolpyruvate <-> Phosphate + UDP-N-acetylglucosamine enolpyruvate  (cytosol)
   Genes: SLNWT_RS11620 and SLNWT_RS03900

9. chitobiose N-acetylglucosaminohydrolase (rxn00016_c0), EC 3.2.1.52
   H2O + Chitobiose -> 2 N-Acetyl-D-glucosamine  (cytosol)
   Genes: SLNWT_RS03915 and SLNWT_RS01090 and SLNWT_RS33885 and SLNWT_RS09595 and SLNWT_RS23145 and SLNWT_RS22050 and SLNWT_RS03980

10. Acetyl-CoA:D-glucosamine-1-phosphate N-acetyltransferase (rxn03638_c0), EC 2.3.1.157
   Acetyl-CoA + D-Glucosamine1-phosphate -> CoA + H+ + N-Acetyl-D-glucosamine1-phosphate  (cytosol)
   Genes: SLNWT_RS20580 and SLNWT_RS12030 and SLNWT_RS17585

11. UTP:N-acetyl-alpha-D-glucosamine-1-phosphate uridylyltransferase (rxn00293_c0), EC 2.7.7.23
   UTP + N-Acetyl-D-glucosamine1-phosphate <-> PPi + UDP-N-acetylglucosamine  (cytosol)
   Genes: SLNWT_RS20580 and SLNWT_RS12030 and SLNWT_RS17585

12. UDP-N-acetyl-D-glucosamine 4-epimerase (rxn00295_c0), EC 5.1.3.2, 5.1.3.7
   UDP-N-acetylglucosamine <-> UDP-N-acetyl-D-galactosamine  (cytosol)
   Genes: SLNWT_RS33745 and SLNWT_RS33715 and SLNWT_RS12820 and SLNWT_RS20510 and SLNWT_RS11790